One subsystem of AGORA2 Staphylococcus aureus M1126, a genome-scale metabolic model of Staphylococcus aureus M1126, version 2.01: 23 reactions and 14 genes.

- 2 ATP + L-glutamine + Water + Bicarbonate → 2 ADP + Carbamoyl phosphate + L-glutamate + 2 proton + hydrogenphosphate in the cytosol. Carbamoyl-Phosphate Synthase (Glutamine-Hydrolysing) (EC 6.3.5.5), encoded by 1169266.3.1037_4.peg or 1169266.3.1038_1.peg.
- L-aspartate + Carbamoyl phosphate → N-Carbamoyl-L-aspartate + proton + hydrogenphosphate in the cytosol. aspartate carbamoyltransferase (EC 2.1.3.2), encoded by 1169266.3.1035_5.peg.
- (S)-dihydroorotate + Water ⇌ N-Carbamoyl-L-aspartate + proton in the cytosol. Dihydroorotase (EC 3.5.2.3), encoded by 1169266.3.1036_6.peg.
- ATP + L-glutamine + Water + UTP → ADP + CTP + L-glutamate + 2 proton + hydrogenphosphate in the cytosol. CTP Synthase (Glutamine) (EC 6.3.4.2), encoded by 1169266.3.1983_19.peg.
- (S)-dihydroorotate + Ubiquinone-8 → Orotate + Ubiquinol-8 in the cytosol. dihydoorotic acid dehydrogenase (quinone8) (EC 1.3.5.2), encoded by 1169266.3.2437_12.peg.
- Orotate + 5-Phospho-alpha-D-ribose 1-diphosphate → Orotidine 5-phosphate + Diphosphate in the cytosol. Orotidine-5-phosphate pyrophosphate phosphoribosyltransferase (EC 2.4.2.10), encoded by 1169266.3.1040_13.peg.
- proton + Orotidine 5-phosphate → Carbon dioxide + UMP in the cytosol. Orotidine-5-Phosphate Decarboxylase (EC 4.1.1.23), encoded by 1169266.3.1039_14.peg.
- (S)-dihydroorotate + Menaquinone 8 → Menaquinol 8 + Orotate in the cytosol. dihydroorotic acid (menaquinone-8) (EC 1.3.5.2), encoded by 1169266.3.2437_12.peg.
- ATP + Uridine → ADP + proton + UMP in the cytosol. Uridine Kinase (ATP:Uridine) (EC 2.7.1.213, 2.7.1.48), encoded by WW7_RS11405.
- Cytidine + dCTP → CMP + dCDP + proton in the cytosol. cytidine kinase (dCTP:Cytidine) (EC 2.7.1.48), encoded by WW7_RS11405.
- Cytidine + dUTP → CMP + dUDP + proton in the cytosol. cytidine kinase (dUTP:Cytidine) (EC 2.7.1.48), encoded by WW7_RS11405.
- Cytidine + dATP → CMP + dADP + proton in the cytosol. cytidine kinase (dATP:Cytidine) (EC 2.7.1.48), encoded by WW7_RS11405.
- Cytidine + dGTP → CMP + dGDP + proton in the cytosol. cytidine kinase (dGTP:Cytidine) (EC 2.7.1.48), encoded by WW7_RS11405.
- Cytidine + dTTP → CMP + dTDP + proton in the cytosol. cytidine kinase (dTTP:Cytidine) (EC 2.7.1.48), encoded by WW7_RS11405.
- GTP + Uridine → GDP + proton + UMP in the cytosol. uridine kinase (GTP:Uridine) (EC 2.7.1.48), encoded by WW7_RS11405.
- ITP(3-) + Uridine → proton + IDP(3-) + UMP in the cytosol. uridine kinase (ITP:Uridine) (EC 2.7.1.48), encoded by WW7_RS11405.
- Uridine + UTP → proton + UDP + UMP in the cytosol. uridine kinase (UTP:Uridine) (EC 2.7.1.48), encoded by WW7_RS11405.
- dCTP + Uridine → dCDP + proton + UMP in the cytosol. uridine kinase (dCTP:Uridine) (EC 2.7.1.48), encoded by WW7_RS11405.
- dUTP + Uridine → dUDP + proton + UMP in the cytosol. uridine kinase (dUTP:Uridine) (EC 2.7.1.48), encoded by WW7_RS11405.
- dATP + Uridine → dADP + proton + UMP in the cytosol. uridine kinase (dATP:Uridine) (EC 2.7.1.48), encoded by WW7_RS11405.
- dGTP + Uridine → dGDP + proton + UMP in the cytosol. uridine kinase (dGTP:Uridine) (EC 2.7.1.48), encoded by WW7_RS11405.
- dTTP + Uridine → dTDP + proton + UMP in the cytosol. uridine kinase (dTTP:Uridine) (EC 2.7.1.48), encoded by WW7_RS11405.
- alpha-D-Ribose 5-phosphate + uracil ⇌ Water + Pseudouridine 5-phosphate in the cytosol. yUMP synthetase (EC 4.2.1.70), encoded by (WW7_RS09735 and WW7_RS14660) or (WW7_RS12080 and unknown genes and WW7_RS10825 and WW7_RS09365 and unknown gene).

Genes: 1169266.3.1035_5.peg, 1169266.3.1037_4.peg, 1169266.3.1038_1.peg, 1169266.3.1983_19.peg, 1169266.3.2437_12.peg, 1169266.3.1036_6.peg, 1169266.3.1039_14.peg, 1169266.3.1040_13.peg, WW7_RS11405, WW7_RS09735, WW7_RS14660, WW7_RS12080, WW7_RS10825, WW7_RS09365

Subsystem: Pyrimidine synthesis